AGORA2 Staphylococcus aureus 16K: CoA synthesis
Organism: Staphylococcus aureus 16K
11 reactions and 11 genes.

1. acyl-carrier protein synthase, EC 2.7.8.7
   apoprotein + CoA → acyl carrier protein + H+ + adenosine 3,5-bismonophosphate(4-)  (cytosol)
   Genes: EOQ_RS04300

2. 3-methyl-2-oxobutanoate hydroxymethyltransferase, EC 2.1.2.11
   3-methyl-2-oxobutanoate + H2O + 5,10-Methylenetetrahydrofolate → 2-Dehydropantoate + 5,6,7,8-Tetrahydrofolate  (cytosol)
   Genes: 908247.3.2273.peg

3. 2-dehydropantoate 2-reductase, EC 1.1.1.169
   2-Dehydropantoate + H+ + NADPH → NADP+ + (R)-Pantoate  (cytosol)
   Genes: 908247.3.2104.peg or 908247.3.2274.peg

4. pantothenate synthase, EC 6.3.2.1
   beta-alanine + ATP + (R)-Pantoate → AMP + H+ + (R)-Pantothenate + Diphosphate  (cytosol)
   Genes: 908247.3.2272.peg

5. Pantothenate Kinase, EC 2.7.1.33
   ATP + (R)-Pantothenate → D-4-Phosphopantothenate + ADP + H+  (cytosol)
   Genes: 908247.3.730_8.peg

6. Phosphopantothenate-Cysteine Ligase, EC 6.3.2.-, 6.3.2.5
   D-4-Phosphopantothenate + ATP + L-cysteine → N-((R)-4-Phosphopantothenoyl)-L-cysteine + AMP + H+ + Diphosphate  (cytosol)
   Genes: EOQ_RS09505

7. Phosphopantothenoylcysteine Decarboxylase, EC 4.1.1.36
   N-((R)-4-Phosphopantothenoyl)-L-cysteine + H+ → CO2 + Pantetheine 4-phosphate  (cytosol)
   Genes: 908247.3.1752.peg or 908247.3.2510.peg

8. Phosphopantetheine Adenylyltransferase (Ec 2.7.7.3)
   ATP + H+ + Pantetheine 4-phosphate → Dephospho-CoA + Diphosphate  (cytosol)
   Genes: 908247.3.1880_15.peg

9. Dephospho Coenzyme A Kinase, EC 2.7.1.24
   ATP + Dephospho-CoA → ADP + CoA + H+  (cytosol)
   Genes: 908247.3.1708_12.peg

10. ATP:Pantothenate 4-Phosphotransferase, EC 2.7.1.33
   ATP + pantetheine ⇌ ADP + H+ + Pantetheine 4-phosphate  (cytosol)
   Genes: 908247.3.730_8.peg

11. (R)-4-Phosphopantothenate:L-Cysteine Ligase Ec:6.3.2.5
   D-4-Phosphopantothenate + CTP + L-cysteine → N-((R)-4-Phosphopantothenoyl)-L-cysteine + CMP + H+ + Diphosphate  (cytosol)
   Genes: 908247.3.1752.peg

Genes: EOQ_RS04300, 908247.3.1708_12.peg, 908247.3.2104.peg, 908247.3.2274.peg, 908247.3.2273.peg, 908247.3.2272.peg, 908247.3.730_8.peg, 908247.3.1752.peg, 908247.3.2510.peg, EOQ_RS09505, 908247.3.1880_15.peg